# Hexuronide and Hexuronate Degradation (SMP0429156)

Organism: Bradyrhizobium japonicum USDA 6
Category: Metabolite Pathway / Metabolic
Propagated by homology from SMP0000854

## Summary
Beta-D-glucuronosides, D-glucuronate and D-fructuronate can be used as a source of carbon for E.coli. They are imported into E.coli's periplasmic space by membrane-associated protein (UidC/gusC), and are further imported into cytoplasm by hydrogen symporter. Beta-glucuronides undergoes hydrolysis by beta-D-glucuronidase to form D-glucuronate. D-glucuronate is isomerized by D-glucuronate isomerase to form D-fructuronate. D-fructuronate is further reduced to D-mannonate by D-mannonate oxidoreductase. D-mannonate dehydratase dehydrated to yield 2-dehydro-3-deoxy-D-gluconate. At this point, a common enzyme, 2-keto-3-deoxygluconokinase, phosphorylates 2-dehydro-3-deoxy-D-gluconate to yield 2-dehydro-3-deoxy-D-gluconate-6-phosphate. This product is then process by KHG/KDPG aldolase which in turn produces D-Glyceraldehyde 3-phosphate and Pyruvic Acid which then go into their respective sub pathways: glycolysis and pyruvate dehydrogenase. The pathway can also start from 3 other points: a hydrogen ion symporter (gluconate/fructuronate transporter GntP) of D-fructuronate, a hydrogen ion symporter (Hexuronate transporter) of aldehydo-D-galacturonate that spontaneously turns into D-tagaturonate. This compound can also be obtained by the reaction of aldehydo-L-galactonate with a NAD dependent l-galactonate oxidoreductase resulting in the release of NADH, hydrogen ion. Tagaturonate then undergoes an NADH-dependent reduction to D-altronate through an altronate oxidoreductase. D-altronate undergoes dehydration to yield 2-dehydro-3-deoxy-D-gluconate, the third and last point where the reaction can start from a hydrogen symporter of a 2-dehydro-3-deoy-D-gluconate.